# Cardiolipin Biosynthesis CL(18:1(9Z)/12:0(3-OH)/18:1(9Z)/12:0(3-OH)) (SMP0670470)

Organism: Escherichia coli (strain UTI89 / UPEC)
Category: Metabolite Pathway / Metabolic
Propagated by homology from SMP0641527

## Summary
Phospholipids are membrane components in E. coli. The major phospholipids of E. coli are phosphatidylethanolamine, phosphatidylglycerol, and cardiolipin. All phospholipids contain sn-glycerol-3-phosphate esterified with fatty acids at the sn-1 and sn-2 positions. The reaction starts from a glycerone phosphate (dihydroxyacetone phosphate) produced in glycolysis. The glycerone phosphate is transformed into an sn-glycerol 3-phosphate (glycerol 3 phosphate) by NADPH-driven glycerol-3-phosphate dehydrogenase. sn-Glycerol 3-phosphate is transformed to a 1-acyl-sn-glycerol 3-phosphate (lysophosphatidic acid). This can be achieved by an sn-glycerol-3-phosphate acyltransferase that interacts either with a long-chain acyl-CoA or with an acyl-[acp]. The 1-acyl-sn-glycerol 3-phosphate is transformed into a 1,2-diacyl-sn-glycerol 3-phosphate (phosphatidic acid) through a 1-acylglycerol-3-phosphate O-acyltransferase. This compound is then converted into a CPD-diacylglycerol through a CTP phosphatidate cytididyltransferase. CPD-diacylglycerol can be transformed either into an L-1-phosphatidylserine or an L-1-phosphatidylglycerol-phosphate through a phosphatidylserine synthase or a phosphatidylglycerophosphate synthase, respectively. The L-1-phosphatidylserine transforms into L-1-phosphatidylethanolamine through a phosphatidylserine decarboxylase. On the other hand, L-1-phosphatidylglycerol-phosphate gets transformed into an L-1-phosphatidyl-glycerol through a phosphatidylglycerophosphatase. These 2 products combine to produce a cardiolipin and an ethanolamine. The L-1 phosphatidyl-glycerol can also interact with cardiolipin synthase resulting in a glycerol and a cardiolipin.

## References
PMID 16585510